One subsystem of Lactobacillus delbrueckii subsp. lactis strain CNRZ327 (Tjmoutinho/Lactobacillus), a genome-scale metabolic model of Lactobacillus delbrueckii subsp. lactis: 4 reactions and 4 genes.
The model file names no subsystems; reactions are grouped by the subsystem or pathway that their identifiers have in BiGG, VMH, KEGG or MetaCyc, so a group may be only a fragment of its pathway.

reaction | equation | compartment | EC | gene rule | PMID
ATP:thiamine diphosphotransferase | ATP + Thiamin <=> AMP + TPP + H+ | cytosol | 2.7.6.2 | 29397_._12_._peg_._1485 | -
ATP:thiamin-phosphate phosphotransferase | ATP + H+ + Thiamine phosphate <=> ADP + TPP | cytosol | 2.7.4.16 | 29397_._12_._peg_._1106 | -
Thiamin hydrolase | H2O + Thiamin => H+ + Toxopyrimidine + 4-Methyl-5--2-hydroxyethyl-thiazole | cytosol | 3.5.99.2 | 29397_._12_._peg_._2164 | -
1-Deoxy-D-xylulose-5-phosphate pyruvate-lyase (carboxylating) | Pyruvate + H+ + Glyceraldehyde3-phosphate => CO2 + 1-deoxy-D-xylulose5-phosphate | cytosol | 2.2.1.7 | 29397_._12_._peg_._1690 | -

Subsystem: Thiamine metabolism